Nitrogen cycle - Arthrobacter sp. FB24
KEGG pathway art01310
Organism: Arthrobacter sp. FB24 (Prokaryotes > Bacteria > Actinomycetota > Arthrobacter)
The steps and any description are KEGG's general ones. This genome's genes are matched to them by orthology.
Class: Pathway map

Dissimilatory nitrate reduction, nitrate => ammonia (module M00530, complete in this genome):
(1) Nitrate => Nitrite. Nitrite + Acceptor + H2O <=> Nitrate + Reduced acceptor (R00798, EC 1.7.99.-). Catalysed by assimilatory nitrate reductase electron transfer subunit: Arth_1266; nitrate reductase / nitrite oxidoreductase, alpha subunit: Arth_0314; nitrate reductase / nitrite oxidoreductase, beta subunit: Arth_0315; assimilatory nitrate reductase catalytic subunit: Arth_1267; nitrate reductase gamma subunit: Arth_0317. Alternatively: Nitrate + Hydroquinone <=> Nitrite + Quinone + H2O (R09497, EC 1.7.5.1). Catalysed by nitrate reductase / nitrite oxidoreductase, alpha subunit: Arth_0314; nitrate reductase / nitrite oxidoreductase, beta subunit: Arth_0315; nitrate reductase gamma subunit: Arth_0317.
(2) Nitrite => Ammonia. Ammonia + 3 NAD+ + 2 H2O <=> Nitrite + 3 NADH + 3 H+ (R00787, EC 1.7.1.15, 1.7.1.4). Catalysed by nitrite reductase (NADH) large subunit: Arth_1258; nitrite reductase (NADH) small subunit: Arth_1259; nitrite reductase [NAD(P)H] small subunit: Arth_3274; nitrite reductase [NAD(P)H] large subunit: Arth_3275.

Modules complete in this genome:
* Assimilatory nitrate reduction, nitrate => ammonia (M00531)
* Dissimilatory nitrate reduction, nitrate => ammonia (M00530)
